Glyoxylate and dicarboxylate metabolism in Staphylococcus aureus M0510
Subsystem of AGORA2 Staphylococcus aureus M0510, a genome-scale metabolic model of Staphylococcus aureus M0510, version 2.01. It holds 7 reactions and 9 genes.

1. Formate Dehydrogenase, EC 1.2.1.2
   Formate + Nicotinamide adenine dinucleotide -> Carbon dioxide + Nicotinamide adenine dinucleotide - reduced  (cytosol)
   Genes: UIE_RS13570 or UIE_RS16355 or UIE_RS13430

2. Glycoaldehyde:CO2 ligase, EC 4.1.1.40
   Carbon dioxide + glycolaldehyde -> proton + 3-hydroxypyruvate  (cytosol)

3. glu-L[c]:ferredoxin oxidoreductase (transaminating), EC 1.4.7.1
   Oxidized ferredoxin + 2 L-glutamate <-> 2-Oxoglutarate + Reduced ferredoxin + L-glutamine  (cytosol)
   Genes: UIE_RS14310

4. Glyoxylate Oxidase
   glyoxylate + Water + Nicotinamide adenine dinucleotide -> 2 proton + Nicotinamide adenine dinucleotide - reduced + oxalate(2-)  (cytosol)
   Genes: UIE_RS11760 or UIE_RS12655

5. Glycolate dehydrogenase (NAD), EC 1.1.1.26
   glyoxylate + proton + Nicotinamide adenine dinucleotide - reduced -> glycolate + Nicotinamide adenine dinucleotide  (cytosol)
   Genes: (UIE_RS13545 or UIE_RS06165) and (UIE_RS13545 or UIE_RS06165)

6. Glycolate Dehydrogenase (NADP), EC 1.1.1.79
   glyoxylate + proton + Nicotinamide adenine dinucleotide phosphate - reduced -> glycolate + Nicotinamide adenine dinucleotide phosphate  (cytosol)
   Genes: (UIE_RS06165 or UIE_RS13545) and (UIE_RS06165 or UIE_RS13545)

7. Phosphoglycolate Phosphatase, EC 3.1.3.18
   2-phosphonatoglycolate(3-) + Water -> glycolate + hydrogenphosphate  (cytosol)
   Genes: UIE_RS13625

Genes: UIE_RS13570, UIE_RS16355, UIE_RS13430, UIE_RS14310, UIE_RS11760, UIE_RS12655, UIE_RS13545, UIE_RS06165, UIE_RS13625